AGORA2 Escherichia coli KTE213: Pyrimidine synthesis
Organism: Escherichia coli KTE213
23 reactions and 22 genes.

- 2 ATP + L-glutamine + H2O + Bicarbonate → 2 ADP + Carbamoyl phosphate + L-glutamate + 2 H+ + phosphate in the cytosol. Carbamoyl-Phosphate Synthase (Glutamine-Hydrolysing) (EC 6.3.5.5), encoded by 1181759.3.4405_4.peg or 1181759.3.4406_1.peg.
- L-aspartate + Carbamoyl phosphate → N-Carbamoyl-L-aspartate + H+ + phosphate in the cytosol. aspartate carbamoyltransferase (EC 2.1.3.2), encoded by 1181759.3.4129_5.peg.
- (S)-dihydroorotate + H2O ⇌ N-Carbamoyl-L-aspartate + H+ in the cytosol. Dihydroorotase (EC 3.5.2.3), encoded by 1181759.3.705_6.peg.
- ATP + L-glutamine + H2O + UTP → ADP + CTP + L-glutamate + 2 H+ + phosphate in the cytosol. CTP Synthase (Glutamine) (EC 6.3.4.2), encoded by 1181759.3.2572_19.peg.
- (S)-dihydroorotate + Ubiquinone-8 → Orotate + Ubiquinol-8 in the cytosol. dihydoorotic acid dehydrogenase (quinone8) (EC 1.3.5.2), encoded by 1181759.3.505_7.peg.
- Orotate + 5-Phospho-alpha-D-ribose 1-diphosphate → Orotidine 5-phosphate + Diphosphate in the cytosol. Orotidine-5-phosphate pyrophosphate phosphoribosyltransferase (EC 2.4.2.10), encoded by 1181759.3.3444_13.peg.
- H+ + Orotidine 5-phosphate → CO2 + UMP in the cytosol. Orotidine-5-Phosphate Decarboxylase (EC 4.1.1.23), encoded by 1181759.3.920_14.peg.
- (S)-dihydroorotate + Menaquinone 8 → Menaquinol 8 + Orotate in the cytosol. dihydroorotic acid (menaquinone-8) (EC 1.3.5.2), encoded by 1181759.3.505_7.peg.
- ATP + Uridine → ADP + H+ + UMP in the cytosol. Uridine Kinase (ATP:Uridine) (EC 2.7.1.213, 2.7.1.48), encoded by A171_RS15555 or WP_001295424.1 or (WP_000808352.1 or A171_RS11125).
- Cytidine + dCTP → CMP + dCDP + H+ in the cytosol. cytidine kinase (dCTP:Cytidine) (EC 2.7.1.48), encoded by A171_RS15555 or (WP_000808352.1 or A171_RS11125).
- Cytidine + dUTP → CMP + dUDP + H+ in the cytosol. cytidine kinase (dUTP:Cytidine) (EC 2.7.1.48), encoded by A171_RS15555 or (WP_000808352.1 or A171_RS11125).
- Cytidine + dATP → CMP + dADP + H+ in the cytosol. cytidine kinase (dATP:Cytidine) (EC 2.7.1.48), encoded by A171_RS15555 or (WP_000808352.1 or A171_RS11125).
- Cytidine + dGTP → CMP + dGDP + H+ in the cytosol. cytidine kinase (dGTP:Cytidine) (EC 2.7.1.48), encoded by A171_RS15555 or (A171_RS11125 or WP_000808352.1).
- Cytidine + dTTP → CMP + dTDP + H+ in the cytosol. cytidine kinase (dTTP:Cytidine) (EC 2.7.1.48), encoded by A171_RS15555 or (A171_RS11125 or WP_000808352.1).
- GTP + Uridine → GDP + H+ + UMP in the cytosol. uridine kinase (GTP:Uridine) (EC 2.7.1.48), encoded by A171_RS15555 or WP_001295424.1 or (WP_000808352.1 or A171_RS11125).
- ITP(3-) + Uridine → H+ + IDP(3-) + UMP in the cytosol. uridine kinase (ITP:Uridine) (EC 2.7.1.48), encoded by A171_RS15555 or WP_001295424.1 or (WP_000808352.1 or A171_RS11125).
- Uridine + UTP → H+ + UDP + UMP in the cytosol. uridine kinase (UTP:Uridine) (EC 2.7.1.48), encoded by A171_RS15555 or (WP_000808352.1 or A171_RS11125).
- dCTP + Uridine → dCDP + H+ + UMP in the cytosol. uridine kinase (dCTP:Uridine) (EC 2.7.1.48), encoded by A171_RS15555 or (WP_000808352.1 or A171_RS11125).
- dUTP + Uridine → dUDP + H+ + UMP in the cytosol. uridine kinase (dUTP:Uridine) (EC 2.7.1.48), encoded by A171_RS15555 or (WP_000808352.1 or A171_RS11125).
- dATP + Uridine → dADP + H+ + UMP in the cytosol. uridine kinase (dATP:Uridine) (EC 2.7.1.48), encoded by A171_RS15555 or (WP_000808352.1 or A171_RS11125).
- dGTP + Uridine → dGDP + H+ + UMP in the cytosol. uridine kinase (dGTP:Uridine) (EC 2.7.1.48), encoded by A171_RS15555 or (WP_000808352.1 or A171_RS11125).
- dTTP + Uridine → dTDP + H+ + UMP in the cytosol. uridine kinase (dTTP:Uridine) (EC 2.7.1.48), encoded by A171_RS15555 or (A171_RS11125 or WP_000808352.1).
- alpha-D-Ribose 5-phosphate + uracil ⇌ H2O + Pseudouridine 5-phosphate in the cytosol. yUMP synthetase (EC 4.2.1.70), encoded by (A171_RS09400 and A171_RS14130) or (A171_RS19270 and A171_RS19825 and (A171_RS12320 or WP_000079112.1) and A171_RS02455 and (A171_RS20070 or WP_000846342.1) and A171_RS14790).